iUTI89_1310 (pascalaldo/bigg_models_data): Transport
Organism: an organism or community that the file does not name
26 reactions and 23 genes.
The model file names no subsystems; reactions are grouped by the subsystem or pathway that their identifiers have in BiGG, VMH, KEGG or MetaCyc, so a group may be only a fragment of its pathway.

1. adenosine transport in via proton symport, reversible (periplasm) (ADNt2rpp)
   Adenosine [periplasm] + H+ [periplasm] <=> Adenosine [cytosol] + H+ [cytosol]
   Genes: UTI89_C2738

2. D-lactate transport via diffusion (extracellular to periplasm) (D-LACtex)
   D-Lactate [extracellular space] <=> D-Lactate [periplasm]
   Genes: UTI89_C0282 or UTI89_C1001 or UTI89_C1618 or UTI89_C2497

3. D-lactate transport via proton symport (periplasm) (D-LACt2pp)
   H+ [periplasm] + D-Lactate [periplasm] <=> H+ [cytosol] + D-Lactate [cytosol]
   Genes: UTI89_C3391

4. DsbA protein reoxidation reaction (aerobic) (DSBAO1)
   periplasmic protein disulfide isomerase I (reduced) [periplasm] + Ubiquinone-8 [cytosol] => periplasmic protein disulfide isomerase I (oxidized) [periplasm] + Ubiquinol-8 [cytosol]
   Genes: UTI89_C4447 and UTI89_C1371

5. DsbA protein reoxidation reaction (anaerobic) (DSBAO2)
   periplasmic protein disulfide isomerase I (reduced) [periplasm] + Menaquinone 8 [cytosol] => periplasmic protein disulfide isomerase I (oxidized) [periplasm] + Menaquinol 8 [cytosol]
   Genes: UTI89_C4447 and UTI89_C1371

6. D-glucose transport via diffusion (extracellular to periplasm) irreversible (GLCtexi)
   D-Glucose [extracellular space] => D-Glucose [periplasm]
   Genes: UTI89_C4606

7. inosine transport in via proton symport, reversible (periplasm) (INSt2rpp)
   H+ [periplasm] + Inosine [periplasm] <=> H+ [cytosol] + Inosine [cytosol]
   Genes: UTI89_C2738

8. L-lactate transport via diffusion (extracellular to periplasm) (L-LACtex)
   L-Lactate [extracellular space] <=> L-Lactate [periplasm]
   Genes: UTI89_C1001 or UTI89_C1618 or UTI89_C2497 or UTI89_C0282

9. L-lactate reversible transport via proton symport (periplasm) (L-LACt2rpp)
   H+ [periplasm] + L-Lactate [periplasm] <=> H+ [cytosol] + L-Lactate [cytosol]
   Genes: UTI89_C3391

10. Enterobactin secretion (ENTERtex)
   Enterochelin [periplasm] + H+ [periplasm] => Enterochelin [extracellular space] + H+ [cytosol]
   Genes: UTI89_C3469

11. Octadecenoate transport via proton symport (OCDCEAt2pp)
   H+ [periplasm] + octadecenoate (n-C18:1) [periplasm] => H+ [cytosol] + octadecenoate (n-C18:1) [cytosol]
   Genes: UTI89_C2630

12. betaine (glycine betaine) transport in/out via proton symport (GLYBt6pp)
   Glycine betaine [periplasm] + H+ [periplasm] <=> Glycine betaine [cytosol] + H+ [cytosol]
   Genes: UTI89_C4705

13. Hexadecanoate transport via proton symport (HDCAt2pp)
   H+ [periplasm] + Hexadecanoate (n-C16:0) [periplasm] => H+ [cytosol] + Hexadecanoate (n-C16:0) [cytosol]
   Genes: UTI89_C2629

14. 1-deoxy-d-xyluose transport (DXYLUDtex)
   1-deoxy-D-xylulose [extracellular space] <=> 1-deoxy-D-xylulose [periplasm]
   Genes: UTI89_C0282 or UTI89_C1618 or UTI89_C2497

15. Chitobiose transport via PTS (CHITOBpts)
   Chitobiose [periplasm] + Phosphoenolpyruvate [cytosol] => chitobiose-6-phosphate [cytosol] + Pyruvate [cytosol]
   Genes: UTI89_C1929 and UTI89_C1931 and UTI89_C1930 and UTI89_C2749 and UTI89_C2750 Closed in the default model.

16. Nicotinamide riboside transport (RNAMtpp)
   N-Ribosylnicotinamide [periplasm] => N-Ribosylnicotinamide [cytosol]
   Genes: UTI89_C0748

17. Octadecanoate transport via proton symport (OCDCAt2pp)
   H+ [periplasm] + octadecanoate (n-C18:0) [periplasm] => H+ [cytosol] + octadecanoate (n-C18:0) [cytosol]
   Genes: UTI89_C2630

18. L-gulonate transport (GULNLtex)
   L-gulonate [extracellular space] <=> L-gulonate [periplasm]
   Genes: UTI89_C0282 or UTI89_C1618 or UTI89_C2497

19. Tetradecanoate transport via proton symport (TTDCAt2pp)
   H+ [periplasm] + tetradecanoate (n-C14:0) [periplasm] => H+ [cytosol] + tetradecanoate (n-C14:0) [cytosol]
   Genes: UTI89_C2632

20. Dodecanoate transport via proton symport (DDCAt2pp)
   Dodecanoate (n-C12:0) [periplasm] + H+ [periplasm] => Dodecanoate (n-C12:0) [cytosol] + H+ [cytosol]
   Genes: UTI89_C2632

21. myo-inositol transport (INOSTtpp)
   H+ [periplasm] + myo-Inositol [periplasm] => H+ [cytosol] + myo-Inositol [cytosol]

22. tricarballylate transport into periplasm (TCBt2ex)
   tricarballylate [extracellular space] => tricarballylate [periplasm]

23. L-leucine transport in via sodium symport (LEUt4rpp)
   L-Leucine [periplasm] + Sodium [periplasm] <=> L-Leucine [cytosol] + Sodium [cytosol]
   Genes: UTI89_C0423

24. 4-hydroxy-L-threonine transport (4HTHRtex)
   4-Hydroxy-L-threonine [extracellular space] <=> 4-Hydroxy-L-threonine [periplasm]
   Genes: UTI89_C0282 or UTI89_C1618 or UTI89_C2497

25. agmatine/putrescine antiporter (periplasm) (AGMPTRCtpp)
   Agmatine [periplasm] + Putrescine [cytosol] <=> Agmatine [cytosol] + Putrescine [periplasm]
   Genes: UTI89_C0576

26. cellobiose transport via PEP:Pyr PTS (CELLBpts)
   cellobiose [extracellular space] + Phosphoenolpyruvate [cytosol] => 6-Phospho-beta-D-glucosyl-(1,4)-D-glucose [cytosol] + Pyruvate [periplasm]
   Genes: UTI89_C1756